# Glutathione metabolism - Helicobacter pylori UM066
KEGG pathway hpyu00480
Organism: Helicobacter pylori UM066 (Prokaryotes > Bacteria > Campylobacterota > Helicobacter)
Projected from a reference pathway through KEGG orthologs, so not all of it need apply to this organism.
Class: Metabolism > Metabolism of other amino acids

## Reactions
- Glutathione => Cys-Gly + L-Glutamate. Glutathione + H2O <=> Cys-Gly + L-Glutamate (R00494, EC 3.4.19.13). Catalysed by gamma-glutamyltranspeptidase / glutathione hydrolase: K751_02045.
- Cys-Gly => Glycine + L-Cysteine. Cys-Gly + H2O <=> L-Cysteine + Glycine (R00899, EC 3.4.11.1). Catalysed by leucyl aminopeptidase: K751_03470.
- Glutathione + L-Amino acid => (5-L-Glutamyl)-L-amino acid + Cys-Gly. Glutathione + L-Amino acid <=> Cys-Gly + (5-L-Glutamyl)-L-amino acid (R01262, EC 2.3.2.2). Catalysed by gamma-glutamyltranspeptidase / glutathione hydrolase: K751_02045.
- R-S-Glutathione => R-S-Cysteinylglycine + L-Glutamate. R-S-Glutathione + H2O <=> R-S-Cysteinylglycine + L-Glutamate (R03916, EC 2.3.2.2). Catalysed by gamma-glutamyltranspeptidase / glutathione hydrolase: K751_02045.
- R-S-Cysteinylglycine => S-Substituted L-cysteine + Glycine. R-S-Cysteinylglycine + H2O <=> S-Substituted L-cysteine + Glycine (R04951, EC 3.4.11.1). Catalysed by leucyl aminopeptidase: K751_03470.
- NADP+ => NADPH. Isocitrate + NADP+ <=> 2-Oxoglutarate + CO2 + NADPH + H+ (R00267, EC 1.1.1.42). Catalysed by isocitrate dehydrogenase: K751_00815.
- NADP+ => NADPH. beta-D-Glucose 6-phosphate + NADP+ <=> D-Glucono-1,5-lactone 6-phosphate + NADPH + H+ (R02736, EC 1.1.1.363, 1.1.1.49). Catalysed by glucose-6-phosphate 1-dehydrogenase: K751_02150.
- Putrescine => Spermidine. S-Adenosylmethioninamine + Putrescine <=> 5'-Methylthioadenosine + Spermidine (R01920, EC 2.5.1.16). Catalysed by spermidine synthase: speE (K751_04880).
- Cadaverine => Aminopropylcadaverine. S-Adenosylmethioninamine + Cadaverine <=> 5'-Methylthioadenosine + Aminopropylcadaverine (R08359, EC 2.5.1.16). Catalysed by spermidine synthase: speE.
